A KEGG organism pathway
Organism: Alteromonas sp. B31-7 (Prokaryotes > Bacteria > other Gammaproteobacteria > Alteromonas)
The steps and any description are KEGG's general ones. This genome's genes are matched to them by orthology.
Only part of this genome's gene assignments is listed here.

Genes:
wecA (IUA53_15465): UDP-GlcNAc:undecaprenyl-phosphate/decaprenyl-phosphate GlcNAc-1-phosphate transferase [K02851; EC 2.7.8.33, 2.7.8.35]

The pathway described above: O-Antigen repeat unit biosynthesis - Alteromonas sp. B31-7
KEGG pathway altb00542
Class: Metabolism > Glycan biosynthesis and metabolism

O-antigen is a repetitive glycan polymer synthesized as the most variable part in the lipopolysaccharide (LPS) biosynthesis (map00541). Structural diversity of O-antigen repeat units results from genetic diversity as summarized here for completely sequenced Escherichia coli genomes, many of which are for pathogenic strains.
